Pathway: Steroid degradation - Streptomyces sp. JH002
KEGG pathway strj00984
Organism: Streptomyces sp. JH002 (Prokaryotes > Bacteria > Actinomycetota > Streptomyces)
Projected from a reference pathway through KEGG orthologs, so not all of it need apply to this organism.
Class: Metabolism > Xenobiotics biodegradation and metabolism

## Reactions
* (2E)-3-[(3aS,4S,5R,7aS)-5-Hydroxy-7a-methyl-1-oxooctahydro-1H-inden-4-yl]prop-2-enoyl-CoA => 3-[(3aS,4S,5R,7aS)-5-Hydroxy-7a-methyl-1-oxooctahydro-1H-inden-4-yl]-3-hydroxypropanoyl-CoA. (2E)-3-[(3aS,4S,5R,7aS)-5-Hydroxy-7a-methyl-1-oxooctahydro-1H-inden-4-yl]prop-2-enoyl-CoA + H2O <=> 3-[(3aS,4S,5R,7aS)-5-Hydroxy-7a-methyl-1-oxooctahydro-1H-inden-4-yl]-3-hydroxypropanoyl-CoA (R13477, EC 4.2.1.-). Catalysed by enoyl-CoA hydratase: H7827_12785, H7827_25660.
* 3-[(3aS,4S,5R,7aS)-5-Hydroxy-7a-methyl-1-oxooctahydro-1H-inden-4-yl]-3-oxopropanoyl-CoA => Acetyl-CoA + (3aS,4S,5R,7aS)-5-Hydroxy-7a-methyl-1-oxooctahydro-1H-indene-4-carboxyl-CoA. 3-[(3aS,4S,5R,7aS)-5-Hydroxy-7a-methyl-1-oxooctahydro-1H-inden-4-yl]-3-oxopropanoyl-CoA + CoA <=> (3aS,4S,5R,7aS)-5-Hydroxy-7a-methyl-1-oxooctahydro-1H-indene-4-carboxyl-CoA + Acetyl-CoA (R13479, EC 2.3.1.16). Catalysed by acetyl-CoA acyltransferase: H7827_04690.
* 9-Carboxy-6-methyl-3,7-dioxononanoyl-CoA => Acetyl-CoA + 7-Carboxy-4-methyl-5-oxoheptanoyl-CoA. 9-Carboxy-6-methyl-3,7-dioxononanoyl-CoA + CoA <=> 7-Carboxy-4-methyl-5-oxoheptanoyl-CoA + Acetyl-CoA (R13483, EC 2.3.1.16). Catalysed by acetyl-CoA acyltransferase: H7827_04690.
* 3,24-Dioxocholest-4-en-26-oyl-CoA => Propanoyl-CoA + 3-Oxochol-4-en-24-oyl-CoA. 3,24-Dioxocholest-4-en-26-oyl-CoA + CoA <=> 3-Oxochol-4-en-24-oyl-CoA + Propanoyl-CoA (R13467, EC 2.3.1.16). Catalysed by acetyl-CoA acyltransferase: H7827_04690.
* 3,22-Dioxochol-4-en-24-oyl-CoA => Acetyl-CoA + 3-Oxopregnene-20-carboxyl-CoA. 3,22-Dioxochol-4-en-24-oyl-CoA + CoA <=> 3-Oxopregnene-20-carboxyl-CoA + Acetyl-CoA (R13471, EC 2.3.1.16). Catalysed by acetyl-CoA acyltransferase: H7827_04690.
